Clostridium difficile R20291 (csbl/Jenior_CdifficileGENRE_2021): Phenylalanine, tyrosine and tryptophan biosynthesis
Organism: Clostridioides difficile R20291
15 reactions and 12 genes.
The model file names no subsystems; reactions are grouped by the subsystem or pathway that their identifiers have in BiGG, VMH, KEGG or MetaCyc, so a group may be only a fragment of its pathway.

1. (1S,2R)-1-C-(indol-3-yl)glycerol 3-phosphate D-glyceraldehyde-3-phosphate-lyase, EC 4.1.2.8, 4.2.1.20
   Indoleglycerol phosphate <=> Glyceraldehyde3-phosphate + indol  (cytosol)
   Genes: 645463.3.peg.3438

2. L-serine hydro-lyase (adding indole; L-tryptophan-forming), EC 4.2.1.122, 4.2.1.20
   L-Serine + indol => H2O + L-Tryptophan  (cytosol)
   Genes: 645463.3.peg.3438

3. ATP:shikimate 3-phosphotransferase, EC 2.7.1.71
   ATP + Shikimate => ADP + H+ + 3-phosphoshikimate  (cytosol)
   Genes: 645463.3.peg.1847

4. Phosphoenolpyruvate:3-phosphoshikimate 5-O-(1-carboxyvinyl)-transferase, EC 2.5.1.19
   Phosphoenolpyruvate + 3-phosphoshikimate <=> Phosphate + 5-O--1-Carboxyvinyl-3-phosphoshikimate  (cytosol)

5. 5-O-(1-Carboxyvinyl)-3-phosphoshikimate phosphate-lyase (chorismate-forming), EC 4.2.3.5
   5-O--1-Carboxyvinyl-3-phosphoshikimate => Phosphate + Chorismate  (cytosol)
   Genes: 645463.3.peg.1844

6. Chorismate pyruvatemutase, EC 5.4.99.5
   Chorismate => Prephenate  (cytosol)

7. Prephenate:NAD+ oxidoreductase(decarboxylating), EC 1.3.1.12
   NAD + Prephenate => NADH + CO2 + p-hydroxyphenylpyruvate  (cytosol)
   Genes: 645463.3.peg.1848

8. Prephenate:NADP+ oxidoreductase(decarboxylating), EC 1.3.1.13
   NADP + Prephenate => NADPH + CO2 + p-hydroxyphenylpyruvate  (cytosol)
   Genes: 645463.3.peg.1848

9. prephenate hydro-lyase (decarboxylating; phenylpyruvate-forming), EC 4.2.1.51, 4.2.1.91
   H+ + Prephenate => H2O + CO2 + Phenylpyruvate  (cytosol)

10. L-arogenate:2-oxoglutarate aminotransferase, EC 2.6.1.57, 2.6.1.78
   Oxaloacetate + Pretyrosine <=> L-Aspartate + Prephenate  (cytosol)

11. Shikimate:NADP+ 3-oxidoreductase, EC 1.1.1.25, 1.1.1.282
   NADP + Shikimate <=> NADPH + H+ + 3-Dehydroshikimate  (cytosol)
   Genes: 645463.3.peg.1846 or 645463.3.peg.2756

12. L-arogenate hydro-lyase (decarboxylating; L-phenylalanine-forming), EC 4.2.1.51, 4.2.1.91
   H+ + Pretyrosine => H2O + CO2 + L-Phenylalanine  (cytosol)
   Genes: 645463.3.peg.979 or 645463.3.peg.789

13. Phosphoenolpyruvate:D-erythrose-4-phosphate C-(1-carboxyvinyl)transferase (phosphate hydrolysing, 2-carboxy-2-oxoethyl-forming), EC 2.5.1.54, 4.1.2.15
   H2O + Phosphoenolpyruvate + D-Erythrose4-phosphate => Phosphate + DAHP  (cytosol)
   Genes: 645463.3.peg.1380 or 645463.3.peg.1841

14. 2-Dehydro-3-deoxy-D-arabino-heptonate 7-phosphate phosphate-lyase (cyclyzing), EC 4.2.3.4
   DAHP => Phosphate + 5-Dehydroquinate  (cytosol)
   Genes: 645463.3.peg.1842

15. 3-Dehydroquinate hydro-lyase, EC 4.2.1.10
   5-Dehydroquinate => H2O + 3-Dehydroshikimate  (cytosol)
   Genes: 645463.3.peg.2273

Genes: 645463.3.peg.3438, 645463.3.peg.1847, 645463.3.peg.1848, 645463.3.peg.1842, 645463.3.peg.1846, 645463.3.peg.2756, 645463.3.peg.1844, 645463.3.peg.979, 645463.3.peg.789, 645463.3.peg.2273, 645463.3.peg.1380, 645463.3.peg.1841